One subsystem of ModelinRefCondition_sucsal_c (bgoli/cbmpy-dev), a genome-scale metabolic model of an organism or community that the file does not name: 70 reactions.
The model file names no subsystems; reactions are grouped by the subsystem or pathway that their identifiers have in BiGG, VMH, KEGG or MetaCyc, so a group may be only a fragment of its pathway.

1. glutamine-fructose-6-phosphate transaminase, EC 2.6.1.16
   L-Glutamine + D-Fructose 6-phosphate → L-Glutamate + D-Glucosamine 6-phosphate  (cytosol)

2. phosphoglucosamine mutase, EC 5.4.2.10
   D-Glucosamine 1-phosphate ⇌ D-Glucosamine 6-phosphate  (cytosol)

3. glutamate racemase, EC 5.1.1.3
   D-Glutamate ⇌ L-Glutamate  (cytosol)

4. 3-oxoacyl-[acyl-carrier-protein] reductase (n-C4_0), EC 1.1.1.100
   H+ + Nicotinamide adenine dinucleotide phosphate - reduced + Acetoacetyl-ACP ⇌ (3R)-3-Hydroxyacyl-[acyl-carrier protein] + Nicotinamide adenine dinucleotide phosphate  (cytosol)

5. 3-hydroxyacyl-[acyl-carrier-protein] dehydratase (n-C4_0), EC 4.2.1.58
   (3R)-3-Hydroxyacyl-[acyl-carrier protein] → H2O + But-2-enoyl-[acyl-carrier protein]  (cytosol)

6. enoyl-[acyl-carrier-protein] reductase (NADPH) (n-C4_0), EC 2.3.1.86
   H+ + But-2-enoyl-[acyl-carrier protein] + Nicotinamide adenine dinucleotide phosphate - reduced → Nicotinamide adenine dinucleotide phosphate + Butyryl-ACP (n-C4_0ACP)  (cytosol)

7. 3-oxoacyl-[acyl-carrier-protein] synthase (n-C6_0), EC 2.3.1.86
   H+ + Malonyl-[acyl-carrier protein] + Butyryl-ACP (n-C4_0ACP) → CO2 + 3-Oxohexanoyl-[acyl-carrier protein] + acyl carrier protein  (cytosol)

8. 3-oxoacyl-[acyl-carrier-protein] reductase (n-C6_0), EC 1.1.1.100, 2.3.1.-, 2.3.1.85
   H+ + Nicotinamide adenine dinucleotide phosphate - reduced + 3-Oxohexanoyl-[acyl-carrier protein] ⇌ (R)-3-Hydroxyhexanoyl-[acyl-carrier protein] + Nicotinamide adenine dinucleotide phosphate  (cytosol)

9. 3-hydroxyacyl-[acyl-carrier-protein] dehydratase (n-C6_0), EC 2.3.1.-, 2.3.1.85, 2.3.1.86
   (R)-3-Hydroxyhexanoyl-[acyl-carrier protein] → H2O + trans-Hex-2-enoyl-[acyl-carrier protein]  (cytosol)

10. enoyl-[acyl-carrier-protein] reductase (NADPH) (n-C6_0), EC 2.3.1.86
   H+ + trans-Hex-2-enoyl-[acyl-carrier protein] + Nicotinamide adenine dinucleotide phosphate - reduced → Nicotinamide adenine dinucleotide phosphate + Hexanoyl-ACP (n-C6_0ACP)  (cytosol)

11. 3-oxoacyl-[acyl-carrier-protein] synthase (n-C8_0), EC 2.3.1.86
   H+ + Malonyl-[acyl-carrier protein] + Hexanoyl-ACP (n-C6_0ACP) → CO2 + 3-Oxooctanoyl-[acyl-carrier protein] + acyl carrier protein  (cytosol)

12. 3-oxoacyl-[acyl-carrier-protein] reductase (n-C8_0), EC 1.1.1.100, 2.3.1.-, 2.3.1.85
   H+ + Nicotinamide adenine dinucleotide phosphate - reduced + 3-Oxooctanoyl-[acyl-carrier protein] ⇌ (R)-3-Hydroxyoctanoyl-[acyl-carrier protein] + Nicotinamide adenine dinucleotide phosphate  (cytosol)

13. 3-hydroxyacyl-[acyl-carrier-protein] dehydratase (n-C8_0), EC 2.3.1.-, 2.3.1.85, 2.3.1.86
   (R)-3-Hydroxyoctanoyl-[acyl-carrier protein] → H2O + trans-Oct-2-enoyl-[acyl-carrier protein]  (cytosol)

14. enoyl-[acyl-carrier-protein] reductase (NADPH) (n-C8_0), EC 2.3.1.86
   H+ + trans-Oct-2-enoyl-[acyl-carrier protein] + Nicotinamide adenine dinucleotide phosphate - reduced → Nicotinamide adenine dinucleotide phosphate + Octanoyl-ACP (n-C8_0ACP)  (cytosol)

15. 3-oxoacyl-[acyl-carrier-protein] synthase (n-C10_0), EC 2.3.1.86
   H+ + Malonyl-[acyl-carrier protein] + Octanoyl-ACP (n-C8_0ACP) → CO2 + 3-Oxodecanoyl-[acyl-carrier protein] + acyl carrier protein  (cytosol)

16. 3-oxoacyl-[acyl-carrier-protein] reductase (n-C10_0), EC 1.1.1.100, 2.3.1.-, 2.3.1.85
   H+ + 3-Oxodecanoyl-[acyl-carrier protein] + Nicotinamide adenine dinucleotide phosphate - reduced ⇌ (R)-3-Hydroxydecanoyl-[acyl-carrier protein] + Nicotinamide adenine dinucleotide phosphate  (cytosol)

17. 3-hydroxyacyl-[acyl-carrier-protein] dehydratase (n-C10_0), EC 2.3.1.-, 2.3.1.85, 2.3.1.86
   (R)-3-Hydroxydecanoyl-[acyl-carrier protein] → H2O + trans-Dec-2-enoyl-[acyl-carrier protein]  (cytosol)

18. enoyl-[acyl-carrier-protein] reductase (NADPH) (n-C10_0), EC 2.3.1.86
   H+ + trans-Dec-2-enoyl-[acyl-carrier protein] + Nicotinamide adenine dinucleotide phosphate - reduced → Nicotinamide adenine dinucleotide phosphate + Decanoyl-ACP (n-C10_0ACP)  (cytosol)

19. 3-oxoacyl-[acyl-carrier-protein] synthase (n-C12_0), EC 2.3.1.86
   H+ + Malonyl-[acyl-carrier protein] + Decanoyl-ACP (n-C10_0ACP) → CO2 + 3-Oxododecanoyl-[acyl-carrier protein] + acyl carrier protein  (cytosol)

20. 3-oxoacyl-[acyl-carrier-protein] reductase (n-C12_0), EC 1.1.1.100, 2.3.1.-, 2.3.1.85
   H+ + Nicotinamide adenine dinucleotide phosphate - reduced + 3-Oxododecanoyl-[acyl-carrier protein] ⇌ (R)-3-Hydroxydodecanoyl-[acyl-carrier protein] + Nicotinamide adenine dinucleotide phosphate  (cytosol)

21. 3-hydroxyacyl-[acyl-carrier-protein] dehydratase (n-C12_0), EC 2.3.1.-, 2.3.1.85, 2.3.1.86
   (R)-3-Hydroxydodecanoyl-[acyl-carrier protein] → H2O + trans-Dodec-2-enoyl-[acyl-carrier protein]  (cytosol)

22. enoyl-[acyl-carrier-protein] reductase (NADPH) (n-C12_0), EC 2.3.1.86
   H+ + trans-Dodec-2-enoyl-[acyl-carrier protein] + Nicotinamide adenine dinucleotide phosphate - reduced → Nicotinamide adenine dinucleotide phosphate + Dodecanoyl-ACP (n-C12_0ACP)  (cytosol)

23. 3-oxoacyl-[acyl-carrier-protein] synthase (n-C14_0), EC 2.3.1.86
   H+ + Malonyl-[acyl-carrier protein] + Dodecanoyl-ACP (n-C12_0ACP) → CO2 + 3-Oxotetradecanoyl-[acyl-carrier protein] + acyl carrier protein  (cytosol)

24. 3-oxoacyl-[acyl-carrier-protein] reductase (n-C14_0), EC 1.1.1.100, 2.3.1.-, 2.3.1.85
   H+ + Nicotinamide adenine dinucleotide phosphate - reduced + 3-Oxotetradecanoyl-[acyl-carrier protein] → (R)-3-Hydroxytetradecanoyl-[acyl-carrier protein] + Nicotinamide adenine dinucleotide phosphate  (cytosol)

25. 3-hydroxyacyl-[acyl-carrier-protein] dehydratase (n-C14_0), EC 2.3.1.-, 2.3.1.85, 2.3.1.86
   (R)-3-Hydroxytetradecanoyl-[acyl-carrier protein] → H2O + trans-Tetradec-2-enoyl-[acyl-carrier protein]  (cytosol)

26. enoyl-[acyl-carrier-protein] reductase (NADPH) (n-C14_0), EC 2.3.1.86
   H+ + trans-Tetradec-2-enoyl-[acyl-carrier protein] + Nicotinamide adenine dinucleotide phosphate - reduced → Nicotinamide adenine dinucleotide phosphate + Myristoyl-ACP (n-C14_0ACP)  (cytosol)

27. 3-oxoacyl-[acyl-carrier-protein] synthase (n-C16_0), EC 2.3.1.86
   H+ + Malonyl-[acyl-carrier protein] + Myristoyl-ACP (n-C14_0ACP) → CO2 + 3-Oxohexadecanoyl-[acyl-carrier protein] + acyl carrier protein  (cytosol)

28. 3-oxoacyl-[acyl-carrier-protein] reductase (n-C16_0), EC 1.1.1.100, 2.3.1.-, 2.3.1.85
   H+ + Nicotinamide adenine dinucleotide phosphate - reduced + 3-Oxohexadecanoyl-[acyl-carrier protein] ⇌ R-3-hydroxypalmitoyl-[acyl-carrier protein] + Nicotinamide adenine dinucleotide phosphate  (cytosol)

29. 3-hydroxyacyl-[acyl-carrier-protein] dehydratase (n-C16_0), EC 2.3.1.-, 2.3.1.85, 2.3.1.86
   R-3-hydroxypalmitoyl-[acyl-carrier protein] → H2O + trans-Hexadec-2-enoyl-[acyl-carrier protein]  (cytosol)

30. enoyl-[acyl-carrier-protein] reductase (NADPH) (n-C16_0), EC 1.3.1.10
   H+ + trans-Hexadec-2-enoyl-[acyl-carrier protein] + Nicotinamide adenine dinucleotide phosphate - reduced → Nicotinamide adenine dinucleotide phosphate + Palmitoyl-ACP (n-C16_0ACP)  (cytosol)

31. 3-oxoacyl-[acyl-carrier-protein] synthase (n-C18_0), EC 2.3.1.41
   H+ + Malonyl-[acyl-carrier protein] + Palmitoyl-ACP (n-C16_0ACP) → CO2 + 3-Oxooctadecanoyl-[acyl-carrier protein] + acyl carrier protein  (cytosol)

32. 3-oxoacyl-[acyl-carrier-protein] reductase (n-C18_0), EC 1.1.1.100
   H+ + Nicotinamide adenine dinucleotide phosphate - reduced + 3-Oxooctadecanoyl-[acyl-carrier protein] → (R)-3-Hydroxyoctadecanoyl-[acyl-carrier protein] + Nicotinamide adenine dinucleotide phosphate  (cytosol)

33. 3-hydroxyacyl-[acyl-carrier-protein] dehydratase (n-C18_0), EC 2.3.1.-, 4.2.1.-, 4.2.1.61
   (R)-3-Hydroxyoctadecanoyl-[acyl-carrier protein] → H2O + trans-octadec-2-enoyl-[acyl-carrier protein]  (cytosol)

34. enoyl-[acyl-carrier-protein] reductase (NADPH) (n-C18_0), EC 1.3.1.10
   H+ + trans-octadec-2-enoyl-[acyl-carrier protein] + Nicotinamide adenine dinucleotide phosphate - reduced → Nicotinamide adenine dinucleotide phosphate + Octadecanoyl-ACP (n-C18_0ACP)  (cytosol)

35. trans-2-decenoyl-ACP isomerase
   trans-Dec-2-enoyl-[acyl-carrier protein] ⇌ cis-dec-3-enoyl-[acyl-carrier protein] (n-C10_1)  (cytosol)

36. 3-oxoacyl-[acyl-carrier-protein] synthase (n-C12_1), EC 2.3.1.41
   H+ + Malonyl-[acyl-carrier protein] + cis-dec-3-enoyl-[acyl-carrier protein] (n-C10_1) → CO2 + 3-oxo-cis-dodec-5-enoyl-[acyl-carrier protein] + acyl carrier protein  (cytosol)

37. 3-oxoacyl-[acyl-carrier-protein] reductase (n-C12_1), EC 1.1.1.100
   H+ + Nicotinamide adenine dinucleotide phosphate - reduced + 3-oxo-cis-dodec-5-enoyl-[acyl-carrier protein] → (R)-3-hydroxy-cis-dodec-5-enoyl-[acyl-carrier protein] + Nicotinamide adenine dinucleotide phosphate  (cytosol)

38. 3-hydroxyacyl-[acyl-carrier-protein] dehydratase (n-C12_1), EC 4.2.1.61
   (R)-3-hydroxy-cis-dodec-5-enoyl-[acyl-carrier protein] → H2O + trans-3-cis-5-dodecenoyl-[acyl-carrier protein]  (cytosol)

39. enoyl-[acyl-carrier-protein] reductase (NADPH) (n-C12_1), EC 1.3.1.10
   H+ + trans-3-cis-5-dodecenoyl-[acyl-carrier protein] + Nicotinamide adenine dinucleotide phosphate - reduced → Nicotinamide adenine dinucleotide phosphate + cis-dodec-5-enoyl-[acyl-carrier protein] (n-C12_1)  (cytosol)

40. 3-oxoacyl-[acyl-carrier-protein] synthase (n-C14_1), EC 2.3.1.41
   H+ + Malonyl-[acyl-carrier protein] + cis-dodec-5-enoyl-[acyl-carrier protein] (n-C12_1) → CO2 + 3-oxo-cis-myristol-7-eoyl-[acyl-carrier protein] + acyl carrier protein  (cytosol)

41. 3-oxoacyl-[acyl-carrier-protein] reductase (n-C14_1), EC 1.1.1.100
   H+ + Nicotinamide adenine dinucleotide phosphate - reduced + 3-oxo-cis-myristol-7-eoyl-[acyl-carrier protein] → (R)-3-hydroxy-cis-myristol-7-eoyl-[acyl-carrier protein] + Nicotinamide adenine dinucleotide phosphate  (cytosol)

42. 3-hydroxyacyl-[acyl-carrier-protein] dehydratase (n-C14_1), EC 4.2.1.61
   (R)-3-hydroxy-cis-myristol-7-eoyl-[acyl-carrier protein] → H2O + trans-3-cis-7-myristoleoyl-[acyl-carrier protein]  (cytosol)

43. enoyl-[acyl-carrier-protein] reductase (NADPH) (n-C14_1), EC 1.3.1.10
   H+ + trans-3-cis-7-myristoleoyl-[acyl-carrier protein] + Nicotinamide adenine dinucleotide phosphate - reduced → Nicotinamide adenine dinucleotide phosphate + cis-tetradec-7-enoyl-[acyl-carrier protein] (n-C14_1)  (cytosol)

44. 3-oxoacyl-[acyl-carrier-protein] synthase (n-C16_1), EC 2.3.1.41
   H+ + Malonyl-[acyl-carrier protein] + cis-tetradec-7-enoyl-[acyl-carrier protein] (n-C14_1) → CO2 + 3-oxo-cis-palm-9-eoyl-[acyl-carrier protein] + acyl carrier protein  (cytosol)

45. 3-oxoacyl-[acyl-carrier-protein] reductase (n-C16_1), EC 1.1.1.100
   H+ + Nicotinamide adenine dinucleotide phosphate - reduced + 3-oxo-cis-palm-9-eoyl-[acyl-carrier protein] → (R)-3-hydroxy-cis-palm-9-eoyl-[acyl-carrier protein] + Nicotinamide adenine dinucleotide phosphate  (cytosol)

46. 3-hydroxyacyl-[acyl-carrier-protein] dehydratase (n-C16_1), EC 4.2.1.61
   (R)-3-hydroxy-cis-palm-9-eoyl-[acyl-carrier protein] → H2O + trans-3-cis-9-palmitoleoyl-[acyl-carrier protein]  (cytosol)

47. enoyl-[acyl-carrier-protein] reductase (NADPH) (n-C16_1), EC 1.3.1.10
   H+ + trans-3-cis-9-palmitoleoyl-[acyl-carrier protein] + Nicotinamide adenine dinucleotide phosphate - reduced → Nicotinamide adenine dinucleotide phosphate + cis-hexadec-9-enoyl-[acyl-carrier protein] (n-C16_1)  (cytosol)

48. 3-oxoacyl-[acyl-carrier-protein] synthase (n-C18_1), EC 2.3.1.179
   H+ + Malonyl-[acyl-carrier protein] + cis-hexadec-9-enoyl-[acyl-carrier protein] (n-C16_1) → CO2 + 3-oxo-cis-vacc-11-enoyl-[acyl-carrier protein] + acyl carrier protein  (cytosol)

49. 3-oxoacyl-[acyl-carrier-protein] reductase (n-C18_1), EC 1.1.1.100
   H+ + Nicotinamide adenine dinucleotide phosphate - reduced + 3-oxo-cis-vacc-11-enoyl-[acyl-carrier protein] → (R)-3-hydroxy-cis-vacc-11-enoyl-[acyl-carrier protein] + Nicotinamide adenine dinucleotide phosphate  (cytosol)

50. 3-hydroxyacyl-[acyl-carrier-protein] dehydratase (n-C18_1), EC 4.2.1.61
   (R)-3-hydroxy-cis-vacc-11-enoyl-[acyl-carrier protein] → H2O + trans-3-cis-11-vacceoyl-[acyl-carrier protein]  (cytosol)

51. enoyl-[acyl-carrier-protein] reductase (NADPH) (n-C18_1), EC 1.3.1.10
   H+ + trans-3-cis-11-vacceoyl-[acyl-carrier protein] + Nicotinamide adenine dinucleotide phosphate - reduced → Nicotinamide adenine dinucleotide phosphate + cis-octadec-11-enoyl-[acyl-carrier protein] (n-C18_1)  (cytosol)

52. D-alanine-D-alanine ligase (reversible), EC 6.3.2.4
   ATP + 2 D-Alanine ⇌ ADP + H+ + Phosphate + D-Alanyl-D-alanine  (cytosol)

53. UDP-N-acetylmuramoyl-L-alanyl-D-glutamyl-meso-2,6-diaminopimeloyl-D-alanyl-D-alanine synthetase, EC 6.3.2.10
   ATP + D-Alanyl-D-alanine + UDP-N-acetylmuramoyl-L-alanyl-D-gamma-glutamyl-meso-2,6-diaminopimelate → ADP + H+ + Phosphate + UDP-N-acetylmuramoyl-L-alanyl-D-glutamyl-meso-2,6-diaminopimeloyl-D-alanyl-D-alanine  (cytosol)

54. phospho-N-acetylmuramoyl-pentapeptide-transferase (meso-2,6-diaminopimelate), EC 2.7.8.13
   Undecaprenyl phosphate + UDP-N-acetylmuramoyl-L-alanyl-D-glutamyl-meso-2,6-diaminopimeloyl-D-alanyl-D-alanine → UMP + Undecaprenyl-diphospho-N-acetylmuramoyl-L-alanyl-D-glutamyl-meso-2,6-diaminopimeloyl-D-alanyl-D-alanine  (cytosol)

55. UDP-N-acetylglucosamine-N-acetylmuramyl-(pentapeptide)pyrophosphoryl-undecaprenol N-acetylglucosamine transferase, EC 2.4.1.227
   Undecaprenyl-diphospho-N-acetylmuramoyl-L-alanyl-D-glutamyl-meso-2,6-diaminopimeloyl-D-alanyl-D-alanine + UDP-N-acetyl-D-glucosamine → H+ + UDP + Undecaprenyl-diphospho-N-acetylmuramoyl-(N-acetylglucosamine)-L-ala-D-glu-meso-2,6-diaminopimeloyl-D-ala-D-ala  (cytosol)

56. mannose-1-phosphate guanylyltransferase(GDP), EC 2.7.7.22
   H+ + GDP + D-Mannose 1-phosphate → Phosphate + GDP-D-mannose  (cytosol)

57. GDP-D-mannose dehydratase, EC 4.2.1.47
   GDP-D-mannose → H2O + GDP-4-dehydro-6-deoxy-D-mannose  (cytosol)

58. undecaprenyl-diphosphatase
   H2O + Undecaprenyl diphosphate → H+ + Phosphate + Undecaprenyl phosphate  (cytosol)

59. glucose-1-phosphate thymidylyltransferase, EC 2.7.7.24
   H+ + dTTP + D-Glucose 1-phosphate → Diphosphate + dTDPglucose  (cytosol)

60. dTDPglucose 4,6-dehydratase, EC 4.2.1.46
   dTDPglucose → H2O + dTDP-4-dehydro-6-deoxy-D-glucose  (cytosol)

61. dTDP-4-dehydrorhamnose 3,5-epimerase, EC 5.1.3.13
   dTDP-4-dehydro-6-deoxy-D-glucose → dTDP-4-dehydro-6-deoxy-L-mannose  (cytosol)

62. dTDP-4-dehydrorhamnose reductase, EC 1.1.1.133
   H+ + Nicotinamide adenine dinucleotide phosphate - reduced + dTDP-4-dehydro-6-deoxy-L-mannose → Nicotinamide adenine dinucleotide phosphate + dTDP-L-rhamnose  (cytosol)

63. myo-inositol 1-phosphatase, EC 3.1.3.25
   H2O + 1D-myo-Inositol 1-phosphate → Phosphate + myo-Inositol  (cytosol)

64. glucosamine-1-phosphate N-acetyltransferase, EC 2.3.1.157, 2.3.1.4
   Acetyl-CoA + D-Glucosamine 1-phosphate → H+ + Coenzyme A + N-Acetyl-D-glucosamine 1-phosphate  (cytosol)

65. UDP-N-acetylglucosamine diphosphorylase, EC 2.7.7.23
   H+ + UTP + N-Acetyl-D-glucosamine 1-phosphate → Diphosphate + UDP-N-acetyl-D-glucosamine  (cytosol)

66. UDP-N-acetylglucosamine 1-carboxyvinyltransferase, EC 2.5.1.7
   Phosphoenolpyruvate + UDP-N-acetyl-D-glucosamine → Phosphate + UDP-N-acetyl-3-O-(1-carboxyvinyl)-D-glucosamine  (cytosol)

67. UDP-N-acetylenolpyruvoylglucosamine reductase, EC 1.3.1.98
   H+ + Nicotinamide adenine dinucleotide phosphate - reduced + UDP-N-acetyl-3-O-(1-carboxyvinyl)-D-glucosamine → Nicotinamide adenine dinucleotide phosphate + UDP-N-acetylmuramate  (cytosol)

68. UDP-N-acetylmuramoyl-L-alanine synthetase, EC 6.3.2.8
   ATP + L-Alanine + UDP-N-acetylmuramate → ADP + H+ + Phosphate + UDP-N-acetylmuramoyl-L-alanine  (cytosol)

69. UDP-N-acetylmuramoyl-L-alanyl-D-glutamate synthetase, EC 6.3.2.9
   ATP + D-Glutamate + UDP-N-acetylmuramoyl-L-alanine → ADP + H+ + Phosphate + UDP-N-acetylmuramoyl-L-alanyl-D-glutamate  (cytosol)

70. UDP-N-acetylmuramoyl-L-alanyl-D-glutamyl-meso-2,6-diaminopimelate synthetase, EC 6.3.2.13
   ATP + meso-2,6-Diaminoheptanedioate + UDP-N-acetylmuramoyl-L-alanyl-D-glutamate → ADP + H+ + Phosphate + UDP-N-acetylmuramoyl-L-alanyl-D-gamma-glutamyl-meso-2,6-diaminopimelate  (cytosol)

Subsystem: Cell Envelope Biosynthesis